A KEGG organism pathway
Organism: Achromobacter pestifer (Prokaryotes > Bacteria > Betaproteobacteria > Achromobacter)
Genes are placed on KEGG's reference pathway by orthology. The organism may not use every step.

Reaction sequence 1:
(1) Nitrate => Nitrite. Nitrite + Acceptor + H2O <=> Nitrate + Reduced acceptor (R00798, EC 1.7.99.-). Catalysed by nitrate reductase / nitrite oxidoreductase, alpha subunit: FOC84_30925; nitrate reductase / nitrite oxidoreductase, beta subunit: narH (FOC84_30920); assimilatory nitrate reductase catalytic subunit: FOC84_20330; nitrate reductase gamma subunit: narI (FOC84_30910); nitrate reductase (cytochrome): napA (FOC84_00640); nitrate reductase (cytochrome), electron transfer subunit: FOC84_00645. Alternatively: Nitrate + Hydroquinone <=> Nitrite + Quinone + H2O (R09497, EC 1.7.5.1). Catalysed by nitrate reductase / nitrite oxidoreductase, alpha subunit: FOC84_30925; nitrate reductase / nitrite oxidoreductase, beta subunit: narH; nitrate reductase gamma subunit: narI. Alternatively: 2 Ferrocytochrome + Nitrate <=> 2 Ferricytochrome + Nitrite + H2O (R03071, EC 1.9.6.1). Catalysed by nitrate reductase (cytochrome): napA.
(2) Nitrite => Ammonia. Ammonia + 3 NAD+ + 2 H2O <=> Nitrite + 3 NADH + 3 H+ (R00787, EC 1.7.1.15, 1.7.1.4). Catalysed by nitrite reductase (NADH) large subunit: nirB (FOC84_26195); nitrite reductase (NADH) small subunit: nirD (FOC84_26190); nitrite reductase [NAD(P)H] large subunit: FOC84_20325.

Reaction sequence 2:
(1) Nitrate => Nitrite. Reaction R00798 (FOC84_30925, narH, FOC84_20330, narI, napA, FOC84_00645), as in step 1 of reaction sequence 1.
- Alternative to step 1: Nitrate => Nitrite. Reaction R03071 (napA), as in step 1 of reaction sequence 1.
(2) Nitrite => Nitric oxide. Nitric oxide + H2O + Ferricytochrome c <=> Nitrite + Ferrocytochrome c + H+ (R00783, EC 1.7.2.1). Catalysed by nitrite reductase (NO-forming): nirK (FOC84_00935). Alternatively: Nitric oxide + H2O + Oxidized azurin <=> Nitrite + Reduced azurin + H+ (R00785, EC 1.7.2.1). Catalysed by nitrite reductase (NO-forming): nirK.
(3) Nitric oxide => Nitrous oxide. 2 Nitric oxide + 2 Ferrocytochrome c + 2 H+ <=> Nitrous oxide + 2 Ferricytochrome c + H2O (R00294, EC 1.7.2.5). Catalysed by nitric oxide reductase subunit B: FOC84_00950.
(4) Nitrous oxide => Nitrogen. Nitrogen + 2 Ferricytochrome c + H2O <=> Nitrous oxide + 2 Ferrocytochrome c + 2 H+ (R02804, EC 1.7.2.4). Catalysed by nitrous-oxide reductase: nosZ (FOC84_23080).

Name of this pathway: Nitrogen cycle - Achromobacter pestifer
KEGG pathway apes01310
Class: Pathway map

This map is essentially the same as map00910 Nitrogen metabolism, but an emphasis here is how chemical compounds are transformed as a biogeochemical cycle and how different microorganisms are involved in specific transformation processes represented by KEGG module M numbers. They include: nitrogen fixation of converting atmospheric nitrogen to ammonia by diazotrophs, such as Rhizobium and Klebsiella, nitrification or oxidation of ammonia to nitrite and nitrate by denitrifying bacteria, such as Nitrosospira, denitrification or reduction of nitrate ultimately to molecular nitrogen by denitrifying bacteria, such as Pseudomonas, dissimilatory nitrate reduction from nitrate to ammonia by many bacteria including Enterobacteria, and annamox or anaerobic ammonium oxidation for conversion of nitrite and ammonium ion directly to molecular nitrogen by certain Planctomycetota. In the nitrogen cycle, eukaryotes are involved only in the energy-consuming assimilatory nitrate reduction. More details of organism groups responsible for each transformation step can be viewed from Taxonomy mapping.

Modules complete in this genome:
- Dissimilatory nitrate reduction, nitrate => ammonia (M00530)
